One subsystem of output_orthofinder_from_sf301 (PaulineGHG/aucomana), a genome-scale metabolic model of an organism or community that the file does not name: 15 reactions and 29 genes.

reaction | equation | compartment | EC | gene rule | PMID
acetate kinase | ATP + acetate <-> ADP + acetyl phosphate | cytosol | - | ECIAI1_2371 | -
phosphotransacetylase | phosphate + acetyl-CoA <-> acetyl phosphate + CoA | cytosol | - | ECIAI1_2372 | -
alcohol dehydrogenase | ethanol + NAD+ <-> acetaldehyde + NADH + H+ | cytosol | - | ECIAI1_1482 | -
fermentative D-lactate dehydrogenase | (R)-lactate + NAD+ <-> pyruvate + NADH + H+ | cytosol | - | ECIAI1_1380 | -
probable formate acetyltransferase 3 | formate + acetyl-CoA <-> pyruvate + CoA | cytosol | - | (ECIAI1_0943) or (ECIAI1_2696) or (ECIAI1_0862) or (ECIAI1_3263) or (ECIAI1_4159) | -
large subunit of hydrogenase 3 (part of FHL complex) | H+ + formate -> CO2 + H2 | cytosol | - | (ECIAI1_2816) or (ECIAI1_2818) or (ECIAI1_2817) or (ECIAI1_2815) | -
fumarase B, fumarate hydratase Class I | (S)-malate <-> H2O + fumarate | cytosol | - | (ECIAI1_1663) or (ECIAI1_1662) or (ECIAI1_4352) | -
fumarate reductase, anaerobic | a menaquinol + fumarate <-> a menaquinone + succinate | cytosol | - | (ECIAI1_4389) or (ECIAI1_4391) or (ECIAI1_4390) or (ECIAI1_4388) | -
malate dehydrogenase | (S)-malate + NAD+ <-> oxaloacetate + NADH + H+ | cytosol | - | (ECIAI1_3378) or (ECIAI1_1483) | -
citrate synthase | acetyl-CoA + H2O + oxaloacetate -> citrate + CoA + H+ | cytosol | - | ECIAI1_0694 | -
aconitate hydrase B | citrate <-> cis-aconitate + H2O | cytosol | - | (ECIAI1_0116) or (ECIAI1_1299) | -
cis-aconitate hydratase | cis-aconitate + H2O <-> D-threo-isocitrate | cytosol | - | (ECIAI1_0116) or (ECIAI1_1299) | -
isocitrate dehydrogenase | D-threo-isocitrate + NADP+ <-> 2-oxoglutarate + CO2 + NADPH | cytosol | - | ECIAI1_1174 | -
phosphoenolpyruvate carboxylase | phosphoenolpyruvate + hydrogencarbonate -> phosphate + oxaloacetate | cytosol | - | ECIAI1_4164 | -
pyruvate kinase I | H+ + phosphoenolpyruvate + ADP -> ATP + pyruvate | cytosol | - | (ECIAI1_1927) or (ECIAI1_1728) | -

Genes: ECIAI1_2371, ECIAI1_0116, ECIAI1_1299, ECIAI1_1482, ECIAI1_0694, ECIAI1_1380, ECIAI1_2816, ECIAI1_2818, ECIAI1_2817, ECIAI1_2815, ECIAI1_1663, ECIAI1_1662, ECIAI1_4352, ECIAI1_1174, ECIAI1_3378, ECIAI1_1483, ECIAI1_4164, ECIAI1_1927, ECIAI1_1728, ECIAI1_2372, ECIAI1_0943, ECIAI1_2696, ECIAI1_0862, ECIAI1_3263, ECIAI1_4159, ECIAI1_4389, ECIAI1_4391, ECIAI1_4390, ECIAI1_4388

Subsystem: mixed acid fermentation